One subsystem of GCA_001077535.2 (dienerlab/2026_strain_course), a genome-scale metabolic model of an organism or community that the file does not name: 13 reactions and 7 genes.

reaction | equation | compartment | EC | gene rule | PMID
Succinate:CoA ligase (ADP-forming) | ATP + CoA + Succinate <=> Phosphate + ADP + Succinyl-CoA | cytosol | 6.2.1.5 | - | -
citrate hydroxymutase | Citrate <=> Isocitrate | cytosol | 4.2.1.3 | CP011968_1_879 | -
isocitrate hydro-lyase (cis-aconitate-forming) | Isocitrate <=> H2O + cis-Aconitate | cytosol | 4.2.1.3 | CP011968_1_879 | -
citrate hydro-lyase (cis-aconitate-forming) | Citrate <=> H2O + cis-Aconitate | cytosol | 4.2.1.3 | CP011968_1_879 | -
isocitrate hydro-lyase (cis-aconitate-forming) | D-threo-Isocitric acid <=> H2O + cis-Aconitate | cytosol | 4.2.1.3 | CP011968_1_879 | -
isocitrate hydro-lyase (cis-aconitate-forming) | D-erythro-Isocitric acid <=> H2O + cis-Aconitate | cytosol | 4.2.1.3 | CP011968_1_879 | -
Itaconate:CoA ligase (ADP-forming) | H+ + ATP + CoA + Itaconate <=> Phosphate + ADP + Itaconyl-CoA | cytosol | 6.2.1.5 | - | -
rxn11735 | ATP + 2-Oxoglutarate + H2CO3 => Phosphate + H+ + ADP + Oxalosuccinate | cytosol | 6.4.1.7 | CP011968_1_1878 or CP011968_1_24 | -
citrate hydroxymutase | Citrate <=> D-threo-Isocitric acid | cytosol | 4.2.1.3 | CP011968_1_879 | -
citrate hydroxymutase | Citrate <=> D-erythro-Isocitric acid | cytosol | 4.2.1.3 | CP011968_1_879 | -
pyruvate ferredoxin oxidoreductase | H+ + CO2 + Acetyl-CoA + 2 Reducedferredoxin <=> Pyruvate + CoA + 2 Oxidizedferredoxin | cytosol | 1.2.7.1 | - | -
PDH2 | 2 H+ + Pyruvate + FMN + CoA => CO2 + Acetyl-CoA + FMNH2 | cytosol | 1.2.7.1 | - | -
2-oxobutanoate:ferredoxin 2-oxidoreductase (CoA-propionylating) | CoA + 2-Oxobutyrate + 2 Oxidizedferredoxin => H+ + CO2 + Propionyl-CoA + 2 Reducedferredoxin | cytosol | 1.2.7.1 | (CP011968_1_125 or CP011968_1_2145 or CP011968_1_2384) and CP011968_1_126 | -

Genes: CP011968_1_879, CP011968_1_125, CP011968_1_2145, CP011968_1_2384, CP011968_1_126, CP011968_1_1878, CP011968_1_24

Subsystem: reductive TCA cycle II